# Phenylalanine, tyrosine and tryptophan biosynthesis - Helicobacter pylori F57
KEGG pathway hex00400
Organism: Helicobacter pylori F57 (Prokaryotes > Bacteria > Campylobacterota > Helicobacter)
Derived from the reference map by orthology, which does not show that the pathway is active here.
Class: Metabolism > Amino acid metabolism

Shikimate pathway, phosphoenolpyruvate + erythrose-4P => chorismate (module M00022, complete in this genome):
(1) Phosphoenolpyruvate + D-Erythrose 4-phosphate => 2-Dehydro-3-deoxy-D-arabino-heptonate 7-phosphate. Phosphoenolpyruvate + D-Erythrose 4-phosphate + H2O <=> 2-Dehydro-3-deoxy-D-arabino-heptonate 7-phosphate + Orthophosphate (R01826, EC 2.5.1.54). Catalysed by 3-deoxy-7-phosphoheptulonate synthase: aroF (HPF57_0154).
(2) 2-Dehydro-3-deoxy-D-arabino-heptonate 7-phosphate => 3-Dehydroquinate. 2-Dehydro-3-deoxy-D-arabino-heptonate 7-phosphate <=> 3-Dehydroquinate + Orthophosphate (R03083, EC 4.2.3.4). Catalysed by 3-dehydroquinate synthase: aroB (HPF57_0336).
(3) 3-Dehydroquinate <=> 3-Dehydroshikimate. 3-Dehydroquinate <=> 3-Dehydroshikimate + H2O (R03084, EC 4.2.1.10). Catalysed by 3-dehydroquinate dehydratase II: aroD (HPF57_0461).
(4) 3-Dehydroshikimate <=> Shikimate. Shikimate + NADP+ <=> 3-Dehydroshikimate + NADPH + H+ (R02413, EC 1.1.1.25). Catalysed by shikimate dehydrogenase: aroE (HPF57_1208).
(5) Shikimate => Shikimate 3-phosphate. ATP + Shikimate <=> ADP + Shikimate 3-phosphate (R02412, EC 2.7.1.71). Catalysed by shikimate kinase: aroK (HPF57_0177).
(6) Shikimate 3-phosphate <=> 5-O-(1-Carboxyvinyl)-3-phosphoshikimate. Phosphoenolpyruvate + Shikimate 3-phosphate <=> Orthophosphate + 5-O-(1-Carboxyvinyl)-3-phosphoshikimate (R03460, EC 2.5.1.19). Catalysed by 3-phosphoshikimate 1-carboxyvinyltransferase: aroA (HPF57_1016).
(7) 5-O-(1-Carboxyvinyl)-3-phosphoshikimate => Chorismate. 5-O-(1-Carboxyvinyl)-3-phosphoshikimate <=> Chorismate + Orthophosphate (R01714, EC 4.2.3.5). Catalysed by chorismate synthase: aroC (HPF57_0686).

Tryptophan biosynthesis, chorismate => tryptophan (module M00023, complete in this genome):
(1) Chorismate => Anthranilate. Chorismate + Ammonia <=> Anthranilate + Pyruvate + H2O (R00985, EC 4.1.3.27). Catalysed by anthranilate synthase component I: trpE (HPF57_1241); anthranilate synthase component II: trpG (HPF57_1240). Alternatively: Chorismate + L-Glutamine <=> Anthranilate + Pyruvate + L-Glutamate (R00986, EC 4.1.3.27). Catalysed by anthranilate synthase component I: trpE; anthranilate synthase component II: trpG.
(2) Anthranilate <=> N-(5-Phospho-D-ribosyl)anthranilate. N-(5-Phospho-D-ribosyl)anthranilate + Diphosphate <=> Anthranilate + 5-Phospho-alpha-D-ribose 1-diphosphate (R01073, EC 2.4.2.18). Catalysed by anthranilate phosphoribosyltransferase: trpD (HPF57_1239).
(3) N-(5-Phospho-D-ribosyl)anthranilate <=> 1-(2-Carboxyphenylamino)-1-deoxy-D-ribulose 5-phosphate (R03509, EC 5.3.1.24). Catalysed by indole-3-glycerol phosphate synthase / phosphoribosylanthranilate isomerase: trpC (HPF57_1238).
(4) 1-(2-Carboxyphenylamino)-1-deoxy-D-ribulose 5-phosphate <=> Indoleglycerol phosphate. 1-(2-Carboxyphenylamino)-1-deoxy-D-ribulose 5-phosphate <=> Indoleglycerol phosphate + CO2 + H2O (R03508, EC 4.1.1.48). Catalysed by indole-3-glycerol phosphate synthase: HPF57_0329; indole-3-glycerol phosphate synthase / phosphoribosylanthranilate isomerase: trpC.
(5) Indoleglycerol phosphate <=> L-Tryptophan. L-Serine + Indoleglycerol phosphate <=> L-Tryptophan + D-Glyceraldehyde 3-phosphate + H2O (R02722, EC 4.2.1.20). Catalysed by tryptophan synthase alpha chain: trpA (HPF57_1236); tryptophan synthase beta chain: trpB (HPF57_1237).

Tyrosine biosynthesis, chorismate => HPP => tyrosine (module M00025, partly present):
(1) Chorismate <=> Prephenate (R01715, EC 5.4.99.5). Catalysed by chorismate mutase: pheA (HPF57_0345).
(2) Prephenate <=> 3-(4-Hydroxyphenyl)pyruvate. Prephenate + NAD+ <=> 3-(4-Hydroxyphenyl)pyruvate + CO2 + NADH + H+ (R01728, EC 1.3.1.12). Catalysed by prephenate dehydrogenase: tyrA (HPF57_0023).
(3) 3-(4-Hydroxyphenyl)pyruvate <=> L-Tyrosine. L-Tyrosine + 2-Oxoglutarate <=> 3-(4-Hydroxyphenyl)pyruvate + L-Glutamate (R00734, EC 2.6.1.1). Catalysed by aspartate aminotransferase: aspB (HPF57_0694).

Further reactions:
- Phenylpyruvate <=> L-Phenylalanine. L-Phenylalanine + 2-Oxoglutarate <=> Phenylpyruvate + L-Glutamate (R00694, EC 2.6.1.1). Catalysed by aspartate aminotransferase: aspB.
- Indoleglycerol phosphate <=> Indole. Indoleglycerol phosphate <=> Indole + D-Glyceraldehyde 3-phosphate (R02340, EC 4.2.1.20). Catalysed by tryptophan synthase alpha chain: trpA; tryptophan synthase beta chain: trpB.
- Indole => L-Tryptophan. L-Serine + Indole <=> L-Tryptophan + H2O (R00674, EC 4.2.1.20). Catalysed by tryptophan synthase alpha chain: trpA; tryptophan synthase beta chain: trpB.

Modules complete in this genome:
- Shikimate pathway, phosphoenolpyruvate + erythrose-4P => chorismate (M00022)
- Tryptophan biosynthesis, chorismate => tryptophan (M00023)
